Nitrogen metabolism in Rickettsia slovaca str. D-CWPP
Subsystem of Path2Models BMID000000141898, a genome-scale metabolic model of Rickettsia slovaca str. D-CWPP. It holds 5 reactions and 3 genes.
The model assigns no subsystems; reactions are grouped by the KEGG pathway of their KEGG reaction, so a group may be only a fragment of its pathway. Arrows are two-way because the pipeline did not curate directions.

- H(+) + L-glutamine zwitterion + ADP + phosphate <=> NH4(+) + ATP + L-glutamate in the intracellular. L-Glutamate:ammonia ligase (ADP-forming) (EC 6.3.1.2), encoded by MC3_03765.
- H2O + NAD(+) + L-glutamate <=> H(+) + NADH(2-) + NH4(+) + 2-oxoglutarate in the intracellular. L-glutamate:NAD+ oxidoreductase (deaminating) (EC 1.4.1.2, 1.4.1.3, 1.4.1.4), encoded by MC3_06545 or MC3_00710.
- H(+) + NADH(2-) + 2-oxoglutarate + L-glutamine zwitterion <=> NAD(+) + 2 L-glutamate in the intracellular. L-glutamate:NAD+ oxidoreductase (transaminating) (EC 1.4.1.14), encoded by MC3_00710 or MC3_06545.
- H(+) + 2-oxoglutarate + L-glutamine zwitterion + NADPH <=> NADP(+) + 2 L-glutamate in the intracellular. L-Glutamate:NADP+ oxidoreductase (transaminating) (EC 1.4.1.13), encoded by MC3_00710 or MC3_06545.
- H2O + NADP(+) + L-glutamate <=> H(+) + NH4(+) + 2-oxoglutarate + NADPH in the intracellular. L-Glutamate:NADP+ oxidoreductase (deaminating) (EC 1.4.1.13, 1.4.1.2, 1.4.1.3, 1.4.1.4), encoded by MC3_00710 or MC3_06545.

Genes: MC3_06545, MC3_00710, MC3_03765